One subsystem of Path2Models BMID000000142074, a genome-scale metabolic model of Chlamydophila psittaci (strain ATCC VR-125 / 6BC): 58 reactions and 44 genes.
The model assigns no subsystems; reactions are grouped by the KEGG pathway of their KEGG reaction, so a group may be only a fragment of its pathway. Arrows are two-way because the pipeline did not curate directions.

1. ATP:pyruvate 2-O-phosphotransferase, EC 2.7.1.40
   pyruvate + ATP <=> H(+) + ADP + phosphoenolpyruvate  (intracellular)
   Genes: pyk or ndk or MetaCyc_GC1A_730_MONOMER

2. GTP:pyruvate 2-O-phosphotransferase, EC 2.7.1.40
   H(+) + pyruvate + GTP <=> H(+) + GDP(2-) + phosphoenolpyruvate  (intracellular)
   Genes: pyk or ndk

3. 2'-Deoxyguanosine 5'-diphosphate:oxidized-thioredoxin 2'-oxidoreductase, EC 1.17.4.1
   thioredoxin + GDP(2-) <=> thioredoxin disulfide + H2O + dGDP  (intracellular)
   Genes: G5O_RS09025 or G5O_RS09030

4. ATP:dGMP phosphotransferase, EC 2.7.4.12, 2.7.4.8
   dGDP + ADP <=> ATP + dGMP(2-)  (intracellular)
   Genes: gmk or MetaCyc_GC1A_763_MONOMER

5. 2'-Deoxyguanosine 5'-monophosphate phosphohydrolase, EC 3.1.3.2, 3.1.3.31, 3.1.3.5, 3.1.3.6, 3.6.1.11
   H2O + dGMP(2-) <=> 2'-deoxyguanosine + phosphate  (intracellular)
   Genes: surE

6. ATP:deoxyguanosine 5'-phosphotransferase, EC 2.7.1.113, 2.7.1.74
   H(+) + dGMP(2-) + ADP <=> ATP + 2'-deoxyguanosine  (intracellular)
   Genes: surE

7. Deoxyguanosine:orthophosphate ribosyltransferase, EC 2.4.2.1, 2.4.2.4
   guanine + 2-deoxy-alpha-D-ribose 1-phosphate(2-) <=> 2'-deoxyguanosine + phosphate  (intracellular)

8. 2'-Deoxyguanosine 5'-triphosphate diphosphohydrolase, EC 3.5.4.25, 3.6.1.-, 3.6.1.19, 3.6.1.23, 3.6.1.55, 3.6.1.56
   H2O + dGTP(3-) <=> H(+) + diphosphate(3-) + dGMP(2-)  (intracellular)
   Genes: rdgB

9. ATP:polynucleotide adenylyltransferase, EC 2.7.7.19, 2.7.7.48, 2.7.7.6
   ATP + A 3'-phosphopolynucleotide <=> diphosphate(3-) + A 3'-phosphopolynucleotide  (intracellular)
   Genes: G5O_RS05735 or rpoC or rpoB

10. polyribonucleotide:phosphate adenylyltransferase, EC 2.7.7.8
   A 3'-phosphopolynucleotide + phosphate <=> A 3'-phosphopolynucleotide + ADP  (intracellular)
   Genes: pnp

11. polyribonucleotide:phosphate guanylyltransferase, EC 2.7.7.8
   A 3'-phosphopolynucleotide + phosphate <=> GDP(2-) + A 3'-phosphopolynucleotide  (intracellular)
   Genes: pnp

12. GTP:RNA guanylyltransferase (DNA-directed), EC 2.7.7.48, 2.7.7.6
   A 3'-phosphopolynucleotide + GTP <=> diphosphate(3-) + A 3'-phosphopolynucleotide  (intracellular)
   Genes: G5O_RS05735 or rpoC or rpoB

13. Deoxyadenosine 5'-triphosphate:DNA deoxynucleotidyltransferase (DNA-directed), EC 2.7.7.7
   diphosphate(3-) + DNA <=> dATP + DNA  (intracellular)
   Genes: dnaE or G5O_RS05590 or polA or dnaX or G5O_RS07080 or G5O_RS07225 or dnaN or G5O_RS07705

14. ATP:dADP phosphotransferase, EC 2.7.4.6
   ATP + dADP <=> dATP + ADP  (intracellular)
   Genes: ndk or pyk or MetaCyc_GC1A_1022_MONOMER

15. dATP:pyruvate 2-O-phosphotransferase, EC 2.7.1.40
   pyruvate + dATP <=> H(+) + dADP + phosphoenolpyruvate  (intracellular)
   Genes: pyk or ndk

16. 2'-Deoxyadenosine 5'-diphosphate:oxidized-thioredoxin 2'-oxidoreductase, EC 1.17.4.1
   thioredoxin + ADP <=> thioredoxin disulfide + H2O + dADP  (intracellular)
   Genes: G5O_RS09025 or G5O_RS09030

17. ATP:dAMP phosphotransferase, EC 2.7.4.11, 2.7.4.3
   dADP + ADP <=> ATP + dAMP  (intracellular)
   Genes: G5O_RS07845

18. 2'-Deoxyadenosine 5'-monophosphate phosphohydrolase, EC 3.1.3.5
   H2O + dAMP <=> 2'-deoxyadenosine + phosphate  (intracellular)
   Genes: surE

19. ATP:deoxyadenosine 5'-phosphotransferase, EC 2.7.1.74, 2.7.1.76
   H(+) + dAMP + ADP <=> ATP + 2'-deoxyadenosine  (intracellular)
   Genes: surE

20. Deoxyadenosine:orthophosphate ribosyltransferase, EC 2.4.2.1, 2.4.2.4
   adenine + 2-deoxy-alpha-D-ribose 1-phosphate(2-) <=> 2'-deoxyadenosine + phosphate  (intracellular)

21. Deoxyadenosine aminohydrolase, EC 3.5.4.17, 3.5.4.4
   H(+) + H2O + 2'-deoxyadenosine <=> NH4(+) + 2'-deoxyinosine  (intracellular)
   Genes: MetaCyc_GC1A_1097_MONOMER

22. Deoxyinosine:orthophosphate ribosyltransferase, EC 2.4.2.1, 2.4.2.4
   hypoxanthine + 2-deoxy-alpha-D-ribose 1-phosphate(2-) <=> phosphate + 2'-deoxyinosine  (intracellular)

23. Xanthosine-5'-phosphate:ammonia ligase (AMP-forming), EC 6.3.4.1, 6.3.5.2
   2 H(+) + diphosphate(3-) + GMP(3-) + AMP <=> NH4(+) + 5'-xanthylate(2-) + ATP  (intracellular)
   Genes: guaA or MetaCyc_GC1A_644_MONOMER

24. Adenosine aminohydrolase, EC 3.5.4.4
   H(+) + H2O + adenosine <=> NH4(+) + inosine  (intracellular)
   Genes: MetaCyc_GC1A_1097_MONOMER

25. Inosine 5'-monophosphate phosphohydrolase, EC 3.1.3.1, 3.1.3.31, 3.1.3.5
   inosine + phosphate <=> IMP(2-) + H2O  (intracellular)
   Genes: surE

26. IMP:NAD+ oxidoreductase, EC 1.1.1.205
   H(+) + NADH(2-) + 5'-xanthylate(2-) <=> IMP(2-) + H2O + NAD(+)  (intracellular)
   Genes: guaB or MetaCyc_GC1A_692_MONOMER

27. Inosine 5'-triphosphate pyrophosphohydrolase, EC 3.6.1.-, 3.6.1.19, 3.6.1.8
   H2O + ITP(3-) <=> H(+) + diphosphate(3-) + IMP(2-)  (intracellular)
   Genes: rdgB

28. IMP:L-aspartate ligase (GDP-forming), EC 6.3.4.4
   H(+) + IMP(2-) + L-aspartate(1-) + GTP <=> 2 H(+) + GDP(2-) + N(6)-(1,2-dicarboxylatoethyl)-AMP(4-) + phosphate  (intracellular)

29. N6-(1,2-dicarboxyethyl)AMP AMP-lyase (fumarate-forming), EC 4.3.2.2
   AMP + fumarate(2-) <=> N(6)-(1,2-dicarboxylatoethyl)-AMP(4-)  (intracellular)

30. ATP:GMP phosphotransferase, EC 2.7.4.8
   H(+) + GMP(3-) + ATP <=> GDP(2-) + ADP  (intracellular)
   Genes: gmk or MetaCyc_GC1A_763_MONOMER

31. ATP:GDP phosphotransferase, EC 2.7.4.6, 2.7.4.8
   H(+) + GTP + ADP <=> ATP + GDP(2-)  (intracellular)
   Genes: ndk or pyk or MetaCyc_GC1A_1022_MONOMER

32. GTP phosphohydrolase, EC 3.6.1.15, 3.6.1.3, 3.6.1.5, 3.6.5.-, 3.6.5.1, 3.6.5.2, 3.6.5.3, 3.6.5.4, 3.6.5.5, 3.6.5.6, 3.6.5.n1
   H(+) + H2O + GTP <=> H(+) + GDP(2-) + phosphate  (intracellular)
   Genes: MetaCyc_GC1A_255_MONOMER or MetaCyc_GC1A_181_MONOMER

33. Xanthosine-5'-phosphate:L-glutamine amido-ligase (AMP-forming), EC 6.3.4.1, 6.3.5.2
   H2O + 5'-xanthylate(2-) + ATP + L-glutamine zwitterion <=> 2 H(+) + diphosphate(3-) + GMP(3-) + AMP + L-glutamate  (intracellular)
   Genes: guaA or MetaCyc_GC1A_644_MONOMER

34. Guanosine 5'-monophosphate phosphohydrolase, EC 3.1.3.1, 3.1.3.2, 3.1.3.25, 3.1.3.31, 3.1.3.5, 3.1.3.6, 3.6.1.11
   guanosine + phosphate <=> GMP(3-) + H2O  (intracellular)
   Genes: surE

35. GTP diphosphohydrolase (diphosphate-forming), EC 3.5.4.25, 3.6.1.19, 3.6.1.55, 3.6.1.8, 3.6.1.9
   H2O + GTP <=> H(+) + diphosphate(3-) + GMP(3-)  (intracellular)
   Genes: rdgB

36. GMP:diphosphate 5-phospho-alpha-D-ribosyltransferase, EC 2.4.2.22, 2.4.2.7, 2.4.2.8
   guanine + 5-phosphoribosyl diphosphate <=> diphosphate(3-) + GMP(3-)  (intracellular)

37. Deoxyguanosine 5'-triphosphate:DNA deoxynucleotidyltransferase (DNA-directed), EC 2.7.7.7
   diphosphate(3-) + DNA <=> dGTP(3-) + DNA  (intracellular)
   Genes: dnaE or G5O_RS05590 or polA or dnaX or G5O_RS07080 or G5O_RS07225 or dnaN or G5O_RS07705

38. ATP:dGDP phosphotransferase, EC 2.7.4.6
   H(+) + ATP + dGDP <=> dGTP(3-) + ADP  (intracellular)
   Genes: ndk or pyk or MetaCyc_GC1A_1022_MONOMER

39. dGTP:pyruvate 2-O-phosphotransferase, EC 2.7.1.40
   pyruvate + dGTP(3-) <=> H(+) + dGDP + phosphoenolpyruvate  (intracellular)
   Genes: pyk or ndk

40. XTP pyrophosphohydrolase, EC 3.6.1.-, 3.6.1.19
   H(+) + diphosphate(3-) + 5'-xanthylate(2-) <=> XTP(3-) + H2O  (intracellular)
   Genes: rdgB

41. 2'-Deoxyinosine-5'-triphosphate pyrophosphohydrolase, EC 3.6.1.-, 3.6.1.19
   dITP + H2O <=> H(+) + diphosphate(3-) + dIMP  (intracellular)
   Genes: rdgB

42. AMP:diphosphate phospho-D-ribosyltransferase, EC 2.4.2.7, 2.4.2.8
   adenine + 5-phosphoribosyl diphosphate <=> diphosphate(3-) + AMP  (intracellular)

43. hypoxanthine:NAD+ oxidoreductase, EC 1.1.1.204, 1.17.1.4
   H2O + hypoxanthine + NAD(+) <=> H(+) + NADH(2-) + 9H-xanthine  (intracellular)

44. Xanthosine:orthophosphate ribosyltransferase, EC 2.4.2.-, 2.4.2.1
   9H-xanthine + alpha-D-ribose 1-phosphate(2-) <=> xanthosine + phosphate  (intracellular)

45. Xanthosine 5'-phosphate phosphohydrolase, EC 3.1.3.5
   H2O + 5'-xanthylate(2-) <=> xanthosine + phosphate  (intracellular)
   Genes: surE or MetaCyc_GC1A_415_MONOMER

46. inosine:phosphate alpha-D-ribosyltransferase, EC 2.4.2.1, 2.4.2.15, 2.4.2.44
   hypoxanthine + alpha-D-ribose 1-phosphate(2-) <=> inosine + phosphate  (intracellular)

47. ATP:ADP phosphatransferase, EC 2.4.2.12, 2.7.4.6, 3.6.4.10
   ATP + ADP <=> ATP + ADP  (intracellular)
   Genes: ndk or pyk

48. ATP:AMP phosphotransferase, EC 2.7.4.3
   AMP + ATP <=> 2 ADP  (intracellular)
   Genes: G5O_RS07845 or MetaCyc_GC1A_537_MONOMER

49. ATP:IDP phosphotransferase, EC 2.7.4.6
   H(+) + ATP + IDP <=> ITP(3-) + ADP  (intracellular)
   Genes: ndk

50. ATP:dIDP phosphotransferase, EC 2.7.4.6
   dIDP + ATP <=> dITP + ADP  (intracellular)
   Genes: ndk

51. ATP phosphohydrolase, EC 3.6.3.6
   H2O + ATP <=> H(+) + ADP + phosphate  (intracellular)
   Genes: G5O_RS08535 or G5O_RS08540 or G5O_RS08545 or G5O_RS08550 or G5O_RS08555 or G5O_RS08565 or MetaCyc_GC1A_418_MONOMER or MetaCyc_GC1A_190_MONOMER or MetaCyc_GC1A_990_MONOMER

52. ATP:adenylylsulfate 3'-phosphotransferase, EC 2.7.1.25
   H(+) + 3'-phosphoadenosine-5'-phosphosulfate + ADP <=> adenosine 5'-phosphosulfate + ATP  (intracellular)
   Genes: G5O_RS09365

53. ATP:adenosine 5'-phosphotransferase, EC 2.7.1.20, 2.7.1.74
   H(+) + AMP + ADP <=> adenosine + ATP  (intracellular)
   Genes: surE

54. Adenosine 5'-monophosphate phosphohydrolase, EC 3.1.3.1, 3.1.3.2, 3.1.3.31, 3.1.3.5, 3.1.3.6, 3.6.1.11, 3.6.1.5, 3.6.1.9
   adenosine + phosphate <=> AMP + H2O  (intracellular)
   Genes: surE

55. Adenosine:phosphate alpha-D-ribosyltransferase, EC 2.4.2.1, 2.4.2.28
   adenosine + phosphate <=> adenine + alpha-D-ribose 1-phosphate(2-)  (intracellular)

56. AMP phosphoribohydrolase, EC 3.2.2.4
   adenine + D-ribose 5-phosphate <=> AMP + H2O  (intracellular)
   Genes: G5O_RS09495 or MetaCyc_GC1A_622_MONOMER

57. guanosine:phosphate alpha-D-ribosyltransferase, EC 2.4.2.1, 2.4.2.15
   guanine + alpha-D-ribose 1-phosphate(2-) <=> guanosine + phosphate  (intracellular)

58. D-Ribose 1,5-phosphomutase, EC 5.4.2.2, 5.4.2.7
   alpha-D-ribose 1-phosphate(2-) <=> D-ribose 5-phosphate  (intracellular)

Subsystem: Purine metabolism